# Metabolic pathways - Squalius cephalus (European chub) (part 1 of 7)
KEGG pathway scep01100
Organism: Squalius cephalus (European chub)
Genes are placed on KEGG's reference pathway by orthology. The organism may not use every step.
Only part of this genome's gene assignments is listed here.
Class: Pathway map

Fatty acid biosynthesis, elongation (module M00083, complete in this genome)
1. Acetyl-[acyl-carrier protein] + Malonyl-[acyl-carrier protein] <=> Acetoacetyl-[acp]. Acetyl-[acyl-carrier protein] + Malonyl-[acyl-carrier protein] <=> Acetoacetyl-[acp] + CO2 + Acyl-carrier protein (R04355, EC 2.3.1.179, 2.3.1.85). Catalysed by fatty acid synthase, animal type: fasn (307147208); 3-oxoacyl-[acyl-carrier-protein] synthase II: oxsm (307163648).
2. Acetoacetyl-[acp] <=> (3R)-3-Hydroxybutanoyl-[acyl-carrier protein]. (3R)-3-Hydroxybutanoyl-[acyl-carrier protein] + NADP+ <=> Acetoacetyl-[acp] + NADPH + H+ (R04533, EC 2.3.1.85). Catalysed by fatty acid synthase, animal type: fasn.
3. (3R)-3-Hydroxybutanoyl-[acyl-carrier protein] <=> But-2-enoyl-[acyl-carrier protein]. (3R)-3-Hydroxybutanoyl-[acyl-carrier protein] <=> But-2-enoyl-[acyl-carrier protein] + H2O (R04428, EC 2.3.1.85). Catalysed by fatty acid synthase, animal type: fasn.
4. But-2-enoyl-[acyl-carrier protein] <=> Butyryl-[acp]. Butyryl-[acp] + NADP+ <=> But-2-enoyl-[acyl-carrier protein] + NADPH + H+ (R04430, EC 2.3.1.85, 1.3.1.-). Catalysed by fatty acid synthase, animal type: fasn; mitochondrial enoyl-[acyl-carrier protein] reductase / trans-2-enoyl-CoA reductase: mecr (307172155).
5. Butyryl-[acp] + Malonyl-[acyl-carrier protein] <=> 3-Oxohexanoyl-[acp]. Butyryl-[acp] + Malonyl-[acyl-carrier protein] <=> 3-Oxohexanoyl-[acp] + CO2 + Acyl-carrier protein (R04952, EC 2.3.1.179, 2.3.1.85). Catalysed by fatty acid synthase, animal type: fasn; 3-oxoacyl-[acyl-carrier-protein] synthase II: oxsm.
6. 3-Oxohexanoyl-[acp] <=> (3R)-3-Hydroxyhexanoyl-[acyl-carrier protein]. (3R)-3-Hydroxyhexanoyl-[acyl-carrier protein] + NADP+ <=> 3-Oxohexanoyl-[acp] + NADPH + H+ (R04953, EC 2.3.1.85). Catalysed by fatty acid synthase, animal type: fasn.
7. (3R)-3-Hydroxyhexanoyl-[acyl-carrier protein] <=> trans-Hex-2-enoyl-[acp]. (3R)-3-Hydroxyhexanoyl-[acyl-carrier protein] <=> trans-Hex-2-enoyl-[acp] + H2O (R04954, EC 2.3.1.85). Catalysed by fatty acid synthase, animal type: fasn.
8. trans-Hex-2-enoyl-[acp] <=> Hexanoyl-[acp]. Hexanoyl-[acp] + NADP+ <=> trans-Hex-2-enoyl-[acp] + NADPH + H+ (R04956, EC 2.3.1.85, 1.3.1.-). Catalysed by fatty acid synthase, animal type: fasn; mitochondrial enoyl-[acyl-carrier protein] reductase / trans-2-enoyl-CoA reductase: mecr.
9. Hexanoyl-[acp] + Malonyl-[acyl-carrier protein] <=> 3-Oxooctanoyl-[acp]. Hexanoyl-[acp] + Malonyl-[acyl-carrier protein] <=> 3-Oxooctanoyl-[acp] + CO2 + Acyl-carrier protein (R04957, EC 2.3.1.179, 2.3.1.85). Catalysed by fatty acid synthase, animal type: fasn; 3-oxoacyl-[acyl-carrier-protein] synthase II: oxsm.
10. 3-Oxooctanoyl-[acp] <=> (3R)-3-Hydroxyoctanoyl-[acyl-carrier protein]. (3R)-3-Hydroxyoctanoyl-[acyl-carrier protein] + NADP+ <=> 3-Oxooctanoyl-[acp] + NADPH + H+ (R04536, EC 2.3.1.85). Catalysed by fatty acid synthase, animal type: fasn.
11. (3R)-3-Hydroxyoctanoyl-[acyl-carrier protein] <=> trans-Oct-2-enoyl-[acp]. (3R)-3-Hydroxyoctanoyl-[acyl-carrier protein] <=> trans-Oct-2-enoyl-[acp] + H2O (R04537, EC 2.3.1.85). Catalysed by fatty acid synthase, animal type: fasn.
12. trans-Oct-2-enoyl-[acp] <=> Octanoyl-[acp]. Octanoyl-[acp] + NADP+ <=> trans-Oct-2-enoyl-[acp] + NADPH + H+ (R04959, EC 2.3.1.85, 1.3.1.-). Catalysed by fatty acid synthase, animal type: fasn; mitochondrial enoyl-[acyl-carrier protein] reductase / trans-2-enoyl-CoA reductase: mecr.
13. Octanoyl-[acp] + Malonyl-[acyl-carrier protein] <=> 3-Oxodecanoyl-[acp]. Octanoyl-[acp] + Malonyl-[acyl-carrier protein] <=> 3-Oxodecanoyl-[acp] + CO2 + Acyl-carrier protein (R04960, EC 2.3.1.179, 2.3.1.85). Catalysed by fatty acid synthase, animal type: fasn; 3-oxoacyl-[acyl-carrier-protein] synthase II: oxsm.
14. 3-Oxodecanoyl-[acp] <=> (3R)-3-Hydroxydecanoyl-[acyl-carrier protein]. (3R)-3-Hydroxydecanoyl-[acyl-carrier protein] + NADP+ <=> 3-Oxodecanoyl-[acp] + NADPH (R04534, EC 2.3.1.85). Catalysed by fatty acid synthase, animal type: fasn.
15. (3R)-3-Hydroxydecanoyl-[acyl-carrier protein] <=> trans-Dec-2-enoyl-[acp]. (3R)-3-Hydroxydecanoyl-[acyl-carrier protein] <=> trans-Dec-2-enoyl-[acp] + H2O (R04535, EC 2.3.1.85). Catalysed by fatty acid synthase, animal type: fasn.
16. trans-Dec-2-enoyl-[acp] <=> Decanoyl-[acp]. Decanoyl-[acp] + NADP+ <=> trans-Dec-2-enoyl-[acp] + NADPH + H+ (R04962, EC 2.3.1.85, 1.3.1.-). Catalysed by fatty acid synthase, animal type: fasn; mitochondrial enoyl-[acyl-carrier protein] reductase / trans-2-enoyl-CoA reductase: mecr.
17. Decanoyl-[acp] + Malonyl-[acyl-carrier protein] <=> 3-Oxododecanoyl-[acp]. Decanoyl-[acp] + Malonyl-[acyl-carrier protein] <=> 3-Oxododecanoyl-[acp] + CO2 + Acyl-carrier protein (R04963, EC 2.3.1.179, 2.3.1.85). Catalysed by fatty acid synthase, animal type: fasn; 3-oxoacyl-[acyl-carrier-protein] synthase II: oxsm.
18. 3-Oxododecanoyl-[acp] <=> (3R)-3-Hydroxydodecanoyl-[acyl-carrier protein]. (3R)-3-Hydroxydodecanoyl-[acyl-carrier protein] + NADP+ <=> 3-Oxododecanoyl-[acp] + NADPH + H+ (R04964, EC 2.3.1.85). Catalysed by fatty acid synthase, animal type: fasn.
19. (3R)-3-Hydroxydodecanoyl-[acyl-carrier protein] <=> trans-Dodec-2-enoyl-[acp]. (3R)-3-Hydroxydodecanoyl-[acyl-carrier protein] <=> trans-Dodec-2-enoyl-[acp] + H2O (R04965, EC 2.3.1.85). Catalysed by fatty acid synthase, animal type: fasn.
20. trans-Dodec-2-enoyl-[acp] <=> Dodecanoyl-[acyl-carrier protein]. Dodecanoyl-[acyl-carrier protein] + NADP+ <=> trans-Dodec-2-enoyl-[acp] + NADPH + H+ (R04725, EC 2.3.1.85, 1.3.1.-). Catalysed by fatty acid synthase, animal type: fasn; mitochondrial enoyl-[acyl-carrier protein] reductase / trans-2-enoyl-CoA reductase: mecr.
21. Dodecanoyl-[acyl-carrier protein] + Malonyl-[acyl-carrier protein] <=> 3-Oxotetradecanoyl-[acp]. Dodecanoyl-[acyl-carrier protein] + Malonyl-[acyl-carrier protein] <=> 3-Oxotetradecanoyl-[acp] + CO2 + Acyl-carrier protein (R04726, EC 2.3.1.179, 2.3.1.85). Catalysed by fatty acid synthase, animal type: fasn; 3-oxoacyl-[acyl-carrier-protein] synthase II: oxsm.
22. 3-Oxotetradecanoyl-[acp] <=> (3R)-3-Hydroxytetradecanoyl-[acyl-carrier protein]. (3R)-3-Hydroxytetradecanoyl-[acyl-carrier protein] + NADP+ <=> 3-Oxotetradecanoyl-[acp] + NADPH + H+ (R04566, EC 2.3.1.85). Catalysed by fatty acid synthase, animal type: fasn.
23. (3R)-3-Hydroxytetradecanoyl-[acyl-carrier protein] <=> trans-Tetradec-2-enoyl-[acp]. (3R)-3-Hydroxytetradecanoyl-[acyl-carrier protein] <=> trans-Tetradec-2-enoyl-[acp] + H2O (R04568, EC 2.3.1.85). Catalysed by fatty acid synthase, animal type: fasn.
24. trans-Tetradec-2-enoyl-[acp] <=> Tetradecanoyl-[acp]. Tetradecanoyl-[acp] + NADP+ <=> trans-Tetradec-2-enoyl-[acp] + NADPH + H+ (R04967, EC 2.3.1.85, 1.3.1.-). Catalysed by fatty acid synthase, animal type: fasn; mitochondrial enoyl-[acyl-carrier protein] reductase / trans-2-enoyl-CoA reductase: mecr.
25. Tetradecanoyl-[acp] + Malonyl-[acyl-carrier protein] <=> 3-Oxohexadecanoyl-[acp]. Tetradecanoyl-[acp] + Malonyl-[acyl-carrier protein] <=> 3-Oxohexadecanoyl-[acp] + CO2 + Acyl-carrier protein (R04968, EC 2.3.1.179, 2.3.1.85). Catalysed by fatty acid synthase, animal type: fasn; 3-oxoacyl-[acyl-carrier-protein] synthase II: oxsm.
26. 3-Oxohexadecanoyl-[acp] <=> (3R)-3-Hydroxypalmitoyl-[acyl-carrier protein]. (3R)-3-Hydroxypalmitoyl-[acyl-carrier protein] + NADP+ <=> 3-Oxohexadecanoyl-[acp] + NADPH + H+ (R04543, EC 2.3.1.85). Catalysed by fatty acid synthase, animal type: fasn.
27. (3R)-3-Hydroxypalmitoyl-[acyl-carrier protein] <=> trans-Hexadec-2-enoyl-[acp]. (3R)-3-Hydroxypalmitoyl-[acyl-carrier protein] <=> trans-Hexadec-2-enoyl-[acp] + H2O (R04544, EC 2.3.1.85). Catalysed by fatty acid synthase, animal type: fasn.
28. trans-Hexadec-2-enoyl-[acp] <=> Hexadecanoyl-[acp]. Hexadecanoyl-[acp] + NADP+ <=> trans-Hexadec-2-enoyl-[acp] + NADPH + H+ (R04970, EC 2.3.1.85, 1.3.1.-). Catalysed by fatty acid synthase, animal type: fasn; mitochondrial enoyl-[acyl-carrier protein] reductase / trans-2-enoyl-CoA reductase: mecr.

beta-Oxidation (module M00087, complete in this genome)
1. Palmitoyl-CoA <=> trans-Hexadec-2-enoyl-CoA. Palmitoyl-CoA + FAD <=> trans-Hexadec-2-enoyl-CoA + FADH2 (R01279, EC 1.3.3.6, 1.3.8.7, 1.3.8.9). Catalysed by acyl-CoA oxidase: acox3 (307155809), acox1 (307166196); acyl-CoA dehydrogenase: acadm (307162212); very long chain acyl-CoA dehydrogenase: acadvl (307155233).
2. trans-Hexadec-2-enoyl-CoA <=> (S)-3-Hydroxyhexadecanoyl-CoA. (S)-3-Hydroxyhexadecanoyl-CoA <=> trans-Hexadec-2-enoyl-CoA + H2O (R04738, EC 4.2.1.17). Catalysed by enoyl-CoA hydratase: echs1 (307149049); enoyl-CoA hydratase / 3-hydroxyacyl-CoA dehydrogenase / 3,2-trans-enoyl-CoA isomerase: ehhadh (307164197); enoyl-CoA hydratase / long-chain 3-hydroxyacyl-CoA dehydrogenase: hadhab (307147847), hadhaa (307169024).
3. (S)-3-Hydroxyhexadecanoyl-CoA <=> 3-Oxopalmitoyl-CoA. (S)-3-Hydroxyhexadecanoyl-CoA + NAD+ <=> 3-Oxopalmitoyl-CoA + NADH + H+ (R04737, EC 1.1.1.211, 1.1.1.35). Catalysed by enoyl-CoA hydratase / 3-hydroxyacyl-CoA dehydrogenase / 3,2-trans-enoyl-CoA isomerase: ehhadh; enoyl-CoA hydratase / long-chain 3-hydroxyacyl-CoA dehydrogenase: hadhab, hadhaa.
4. 3-Oxopalmitoyl-CoA <=> Tetradecanoyl-CoA + Acetyl-CoA. Tetradecanoyl-CoA + Acetyl-CoA <=> CoA + 3-Oxopalmitoyl-CoA (R03991, EC 2.3.1.16). Catalysed by acetyl-CoA acyltransferase 2: acaa2 (307173441).
5. Tetradecanoyl-CoA <=> trans-Tetradec-2-enoyl-CoA. Tetradecanoyl-CoA + FAD <=> trans-Tetradec-2-enoyl-CoA + FADH2 (R03990, EC 1.3.3.6, 1.3.8.7, 1.3.8.9). Catalysed by acyl-CoA oxidase: acox3, acox1; acyl-CoA dehydrogenase: acadm; very long chain acyl-CoA dehydrogenase: acadvl.
6. trans-Tetradec-2-enoyl-CoA <=> (S)-3-Hydroxytetradecanoyl-CoA. (S)-3-Hydroxytetradecanoyl-CoA <=> trans-Tetradec-2-enoyl-CoA + H2O (R04740, EC 4.2.1.17). Catalysed by enoyl-CoA hydratase: echs1; enoyl-CoA hydratase / 3-hydroxyacyl-CoA dehydrogenase / 3,2-trans-enoyl-CoA isomerase: ehhadh; enoyl-CoA hydratase / long-chain 3-hydroxyacyl-CoA dehydrogenase: hadhab, hadhaa.
7. (S)-3-Hydroxytetradecanoyl-CoA <=> 3-Oxotetradecanoyl-CoA. (S)-3-Hydroxytetradecanoyl-CoA + NAD+ <=> 3-Oxotetradecanoyl-CoA + NADH (R04739, EC 1.1.1.211, 1.1.1.35). Catalysed by enoyl-CoA hydratase / 3-hydroxyacyl-CoA dehydrogenase / 3,2-trans-enoyl-CoA isomerase: ehhadh; enoyl-CoA hydratase / long-chain 3-hydroxyacyl-CoA dehydrogenase: hadhab, hadhaa.
8. 3-Oxotetradecanoyl-CoA <=> Lauroyl-CoA + Acetyl-CoA. Lauroyl-CoA + Acetyl-CoA <=> CoA + 3-Oxotetradecanoyl-CoA (R03858, EC 2.3.1.16). Catalysed by acetyl-CoA acyltransferase 2: acaa2.
9. Lauroyl-CoA <=> 2-trans-Dodecenoyl-CoA. Lauroyl-CoA + FAD <=> 2-trans-Dodecenoyl-CoA + FADH2 (R03857, EC 1.3.3.6, 1.3.8.7). Catalysed by acyl-CoA oxidase: acox3, acox1; acyl-CoA dehydrogenase: acadm.
10. 2-trans-Dodecenoyl-CoA <=> (S)-3-Hydroxydodecanoyl-CoA. (S)-3-Hydroxydodecanoyl-CoA <=> 2-trans-Dodecenoyl-CoA + H2O (R04170, EC 4.2.1.17). Catalysed by enoyl-CoA hydratase: echs1; enoyl-CoA hydratase / 3-hydroxyacyl-CoA dehydrogenase / 3,2-trans-enoyl-CoA isomerase: ehhadh; enoyl-CoA hydratase / long-chain 3-hydroxyacyl-CoA dehydrogenase: hadhab, hadhaa.
11. (S)-3-Hydroxydodecanoyl-CoA <=> 3-Oxododecanoyl-CoA. (S)-3-Hydroxydodecanoyl-CoA + NAD+ <=> 3-Oxododecanoyl-CoA + NADH + H+ (R04741, EC 1.1.1.211, 1.1.1.35). Catalysed by enoyl-CoA hydratase / 3-hydroxyacyl-CoA dehydrogenase / 3,2-trans-enoyl-CoA isomerase: ehhadh; enoyl-CoA hydratase / long-chain 3-hydroxyacyl-CoA dehydrogenase: hadhab, hadhaa.
12. 3-Oxododecanoyl-CoA <=> Decanoyl-CoA + Acetyl-CoA. Decanoyl-CoA + Acetyl-CoA <=> CoA + 3-Oxododecanoyl-CoA (R04742, EC 2.3.1.16). Catalysed by acetyl-CoA acyltransferase 2: acaa2.
13. Decanoyl-CoA <=> trans-Dec-2-enoyl-CoA. Decanoyl-CoA + FAD <=> trans-Dec-2-enoyl-CoA + FADH2 (R04754, EC 1.3.3.6, 1.3.8.7). Catalysed by acyl-CoA oxidase: acox3, acox1; acyl-CoA dehydrogenase: acadm.
14. trans-Dec-2-enoyl-CoA <=> (S)-Hydroxydecanoyl-CoA. (S)-Hydroxydecanoyl-CoA <=> trans-Dec-2-enoyl-CoA + H2O (R04744, EC 4.2.1.17). Catalysed by enoyl-CoA hydratase: echs1; enoyl-CoA hydratase / 3-hydroxyacyl-CoA dehydrogenase / 3,2-trans-enoyl-CoA isomerase: ehhadh; enoyl-CoA hydratase / long-chain 3-hydroxyacyl-CoA dehydrogenase: hadhab, hadhaa.
15. (S)-Hydroxydecanoyl-CoA <=> 3-Oxodecanoyl-CoA. (S)-Hydroxydecanoyl-CoA + NAD+ <=> 3-Oxodecanoyl-CoA + NADH + H+ (R04743, EC 1.1.1.211, 1.1.1.35). Catalysed by enoyl-CoA hydratase / 3-hydroxyacyl-CoA dehydrogenase / 3,2-trans-enoyl-CoA isomerase: ehhadh; enoyl-CoA hydratase / long-chain 3-hydroxyacyl-CoA dehydrogenase: hadhab, hadhaa.
16. 3-Oxodecanoyl-CoA <=> Octanoyl-CoA + Acetyl-CoA. Octanoyl-CoA + Acetyl-CoA <=> CoA + 3-Oxodecanoyl-CoA (R03778, EC 2.3.1.16). Catalysed by acetyl-CoA acyltransferase 2: acaa2.
17. Octanoyl-CoA <=> trans-Oct-2-enoyl-CoA. Octanoyl-CoA + FAD <=> trans-Oct-2-enoyl-CoA + FADH2 (R03777, EC 1.3.3.6, 1.3.8.7). Catalysed by acyl-CoA oxidase: acox3, acox1; acyl-CoA dehydrogenase: acadm.
18. trans-Oct-2-enoyl-CoA <=> (S)-3-Hydroxyoctanoyl-CoA. (S)-3-Hydroxyoctanoyl-CoA <=> trans-Oct-2-enoyl-CoA + H2O (R04746, EC 4.2.1.17). Catalysed by enoyl-CoA hydratase: echs1; enoyl-CoA hydratase / 3-hydroxyacyl-CoA dehydrogenase / 3,2-trans-enoyl-CoA isomerase: ehhadh; enoyl-CoA hydratase / long-chain 3-hydroxyacyl-CoA dehydrogenase: hadhab, hadhaa.
19. (S)-3-Hydroxyoctanoyl-CoA <=> 3-Oxooctanoyl-CoA. (S)-3-Hydroxyoctanoyl-CoA + NAD+ <=> 3-Oxooctanoyl-CoA + NADH + H+ (R04745, EC 1.1.1.211, 1.1.1.35). Catalysed by enoyl-CoA hydratase / 3-hydroxyacyl-CoA dehydrogenase / 3,2-trans-enoyl-CoA isomerase: ehhadh; enoyl-CoA hydratase / long-chain 3-hydroxyacyl-CoA dehydrogenase: hadhab, hadhaa.
20. 3-Oxooctanoyl-CoA <=> Hexanoyl-CoA + Acetyl-CoA. Hexanoyl-CoA + Acetyl-CoA <=> CoA + 3-Oxooctanoyl-CoA (R04747, EC 2.3.1.16). Catalysed by acetyl-CoA acyltransferase 2: acaa2.
21. Hexanoyl-CoA <=> trans-Hex-2-enoyl-CoA. Hexanoyl-CoA + FAD <=> trans-Hex-2-enoyl-CoA + FADH2 (R04751, EC 1.3.3.6, 1.3.8.7). Catalysed by acyl-CoA oxidase: acox3, acox1; acyl-CoA dehydrogenase: acadm.
22. trans-Hex-2-enoyl-CoA <=> (S)-Hydroxyhexanoyl-CoA. (S)-Hydroxyhexanoyl-CoA <=> trans-Hex-2-enoyl-CoA + H2O (R04749, EC 4.2.1.17). Catalysed by enoyl-CoA hydratase: echs1; enoyl-CoA hydratase / 3-hydroxyacyl-CoA dehydrogenase / 3,2-trans-enoyl-CoA isomerase: ehhadh; enoyl-CoA hydratase / long-chain 3-hydroxyacyl-CoA dehydrogenase: hadhab, hadhaa.
23. (S)-Hydroxyhexanoyl-CoA <=> 3-Oxohexanoyl-CoA. (S)-Hydroxyhexanoyl-CoA + NAD+ <=> 3-Oxohexanoyl-CoA + NADH + H+ (R04748, EC 1.1.1.211, 1.1.1.35). Catalysed by enoyl-CoA hydratase / 3-hydroxyacyl-CoA dehydrogenase / 3,2-trans-enoyl-CoA isomerase: ehhadh; enoyl-CoA hydratase / long-chain 3-hydroxyacyl-CoA dehydrogenase: hadhab, hadhaa.
24. 3-Oxohexanoyl-CoA <=> Butanoyl-CoA + Acetyl-CoA. Acetyl-CoA + Butanoyl-CoA <=> CoA + 3-Oxohexanoyl-CoA (R01177, EC 2.3.1.16). Catalysed by acetyl-CoA acyltransferase 2: acaa2.
25. Butanoyl-CoA <=> Crotonoyl-CoA. Butanoyl-CoA + FAD <=> FADH2 + Crotonoyl-CoA (R01175, EC 1.3.3.6, 1.3.8.7). Catalysed by acyl-CoA oxidase: acox3, acox1; acyl-CoA dehydrogenase: acadm.
26. Crotonoyl-CoA <=> (S)-3-Hydroxybutanoyl-CoA. (S)-3-Hydroxybutanoyl-CoA <=> Crotonoyl-CoA + H2O (R03026, EC 4.2.1.17). Catalysed by enoyl-CoA hydratase: echs1; enoyl-CoA hydratase / 3-hydroxyacyl-CoA dehydrogenase / 3,2-trans-enoyl-CoA isomerase: ehhadh; enoyl-CoA hydratase / long-chain 3-hydroxyacyl-CoA dehydrogenase: hadhab, hadhaa.
27. (S)-3-Hydroxybutanoyl-CoA <=> Acetoacetyl-CoA. (S)-3-Hydroxybutanoyl-CoA + NAD+ <=> Acetoacetyl-CoA + NADH + H+ (R01975, EC 1.1.1.35). Catalysed by enoyl-CoA hydratase / 3-hydroxyacyl-CoA dehydrogenase / 3,2-trans-enoyl-CoA isomerase: ehhadh.
28. Acetoacetyl-CoA <=> Acetyl-CoA. 2 Acetyl-CoA <=> CoA + Acetoacetyl-CoA (R00238, EC 2.3.1.16). Catalysed by acetyl-CoA acyltransferase 2: acaa2.

Fatty acid elongation in mitochondria (module M00085, complete in this genome)
1. Acyl-CoA + Acetyl-CoA => 3-Oxoacyl-CoA. Acyl-CoA + Acetyl-CoA <=> CoA + 3-Oxoacyl-CoA (R00391, EC 2.3.1.16). Catalysed by acetyl-CoA acyltransferase 2: acaa2.
2. 3-Oxoacyl-CoA => (3S)-3-Hydroxyacyl-CoA. (3S)-3-Hydroxyacyl-CoA + NAD+ <=> 3-Oxoacyl-CoA + NADH + H+ (R01778, EC 1.1.1.211). Catalysed by enoyl-CoA hydratase / long-chain 3-hydroxyacyl-CoA dehydrogenase: hadhab, hadhaa.
3. (3S)-3-Hydroxyacyl-CoA => trans-2,3-Dehydroacyl-CoA. (3S)-3-Hydroxyacyl-CoA <=> trans-2,3-Dehydroacyl-CoA + H2O (R02685, EC 4.2.1.17). Catalysed by enoyl-CoA hydratase: echs1; enoyl-CoA hydratase / long-chain 3-hydroxyacyl-CoA dehydrogenase: hadhab, hadhaa.
4. trans-2,3-Dehydroacyl-CoA => Acyl-CoA. Acyl-CoA + NADP+ <=> trans-2,3-Dehydroacyl-CoA + NADPH + H+ (R07162, EC 1.3.1.38). Catalysed by mitochondrial enoyl-[acyl-carrier protein] reductase / trans-2-enoyl-CoA reductase: mecr.
5. From the substrate of step 1: Butanoyl-CoA + Acetyl-CoA <=> 3-Oxohexanoyl-CoA. Reaction R01177 (acaa2), as in step 24 of module M00087.
6. 3-Oxohexanoyl-CoA <=> (S)-Hydroxyhexanoyl-CoA. Reaction R04748 (ehhadh, hadhab, hadhaa), as in step 23 of module M00087.
7. (S)-Hydroxyhexanoyl-CoA <=> trans-Hex-2-enoyl-CoA. Reaction R04749 (echs1, ehhadh, hadhab, hadhaa), as in step 22 of module M00087.
8. trans-Hex-2-enoyl-CoA <=> Hexanoyl-CoA. trans-Hex-2-enoyl-CoA + NADPH + H+ <=> Hexanoyl-CoA + NADP+ (R06985, EC 1.3.1.38). Catalysed by mitochondrial enoyl-[acyl-carrier protein] reductase / trans-2-enoyl-CoA reductase: mecr.
9. Hexanoyl-CoA + Acetyl-CoA <=> 3-Oxooctanoyl-CoA. Reaction R04747 (acaa2), as in step 20 of module M00087.
10. 3-Oxooctanoyl-CoA <=> (S)-3-Hydroxyoctanoyl-CoA. Reaction R04745 (ehhadh, hadhab, hadhaa), as in step 19 of module M00087.
11. (S)-3-Hydroxyoctanoyl-CoA <=> trans-Oct-2-enoyl-CoA. Reaction R04746 (echs1, ehhadh, hadhab, hadhaa), as in step 18 of module M00087.
12. trans-Oct-2-enoyl-CoA <=> Octanoyl-CoA. Octanoyl-CoA + NADP+ <=> trans-Oct-2-enoyl-CoA + NADPH + H+ (R03776, EC 1.3.1.38). Catalysed by mitochondrial enoyl-[acyl-carrier protein] reductase / trans-2-enoyl-CoA reductase: mecr.
13. Octanoyl-CoA + Acetyl-CoA <=> 3-Oxodecanoyl-CoA. Reaction R03778 (acaa2), as in step 16 of module M00087.
14. 3-Oxodecanoyl-CoA <=> (S)-Hydroxydecanoyl-CoA. Reaction R04743 (ehhadh, hadhab, hadhaa), as in step 15 of module M00087.
15. (S)-Hydroxydecanoyl-CoA <=> trans-Dec-2-enoyl-CoA. Reaction R04744 (echs1, ehhadh, hadhab, hadhaa), as in step 14 of module M00087.
16. trans-Dec-2-enoyl-CoA <=> Decanoyl-CoA. Decanoyl-CoA + NADP+ <=> trans-Dec-2-enoyl-CoA + NADPH + H+ (R04753, EC 1.3.1.38). Catalysed by mitochondrial enoyl-[acyl-carrier protein] reductase / trans-2-enoyl-CoA reductase: mecr.
17. Decanoyl-CoA + Acetyl-CoA <=> 3-Oxododecanoyl-CoA. Reaction R04742 (acaa2), as in step 12 of module M00087.
18. 3-Oxododecanoyl-CoA <=> (S)-3-Hydroxydodecanoyl-CoA. Reaction R04741 (ehhadh, hadhab, hadhaa), as in step 11 of module M00087.
19. (S)-3-Hydroxydodecanoyl-CoA <=> 2-trans-Dodecenoyl-CoA. Reaction R04170 (echs1, ehhadh, hadhab, hadhaa), as in step 10 of module M00087.
20. 2-trans-Dodecenoyl-CoA <=> Lauroyl-CoA. Lauroyl-CoA + NADP+ <=> 2-trans-Dodecenoyl-CoA + NADPH + H+ (R03856, EC 1.3.1.38). Catalysed by mitochondrial enoyl-[acyl-carrier protein] reductase / trans-2-enoyl-CoA reductase: mecr.
21. Lauroyl-CoA + Acetyl-CoA <=> 3-Oxotetradecanoyl-CoA. Reaction R03858 (acaa2), as in step 8 of module M00087.
22. 3-Oxotetradecanoyl-CoA <=> (S)-3-Hydroxytetradecanoyl-CoA. Reaction R04739 (ehhadh, hadhab, hadhaa), as in step 7 of module M00087.
23. (S)-3-Hydroxytetradecanoyl-CoA <=> trans-Tetradec-2-enoyl-CoA. Reaction R04740 (echs1, ehhadh, hadhab, hadhaa), as in step 6 of module M00087.
24. trans-Tetradec-2-enoyl-CoA <=> Tetradecanoyl-CoA. Tetradecanoyl-CoA + NADP+ <=> trans-Tetradec-2-enoyl-CoA + NADPH + H+ (R03989, EC 1.3.1.38). Catalysed by mitochondrial enoyl-[acyl-carrier protein] reductase / trans-2-enoyl-CoA reductase: mecr.
25. Tetradecanoyl-CoA + Acetyl-CoA <=> 3-Oxopalmitoyl-CoA. Reaction R03991 (acaa2), as in step 4 of module M00087.
26. 3-Oxopalmitoyl-CoA <=> (S)-3-Hydroxyhexadecanoyl-CoA. Reaction R04737 (ehhadh, hadhab, hadhaa), as in step 3 of module M00087.
27. (S)-3-Hydroxyhexadecanoyl-CoA <=> trans-Hexadec-2-enoyl-CoA. Reaction R04738 (echs1, ehhadh, hadhab, hadhaa), as in step 2 of module M00087.
28. trans-Hexadec-2-enoyl-CoA <=> Palmitoyl-CoA. Palmitoyl-CoA + NADP+ <=> trans-Hexadec-2-enoyl-CoA + NADPH + H+ (R01278, EC 1.3.1.38). Catalysed by mitochondrial enoyl-[acyl-carrier protein] reductase / trans-2-enoyl-CoA reductase: mecr.

De novo purine biosynthesis, PRPP + glutamine => IMP (module M00048, complete in this genome)
1. 5-Phospho-alpha-D-ribose 1-diphosphate + L-Glutamine <=> 5-Phosphoribosylamine. 5-Phosphoribosylamine + Diphosphate + L-Glutamate <=> L-Glutamine + 5-Phospho-alpha-D-ribose 1-diphosphate + H2O (R01072, EC 2.4.2.14). Catalysed by amidophosphoribosyltransferase: ppat (307168537).
2. 5-Phosphoribosylamine <=> 5'-Phosphoribosylglycinamide. ATP + 5-Phosphoribosylamine + Glycine <=> ADP + Orthophosphate + 5'-Phosphoribosylglycinamide (R04144, EC 6.3.4.13). Catalysed by phosphoribosylamine--glycine ligase / phosphoribosylglycinamide formyltransferase / phosphoribosylformylglycinamidine cyclo-ligase: gart (307154153).
3. 5'-Phosphoribosylglycinamide <=> 5'-Phosphoribosyl-N-formylglycinamide. 10-Formyltetrahydrofolate + 5'-Phosphoribosylglycinamide <=> Tetrahydrofolate + 5'-Phosphoribosyl-N-formylglycinamide (R04325, EC 2.1.2.2). Catalysed by phosphoribosylamine--glycine ligase / phosphoribosylglycinamide formyltransferase / phosphoribosylformylglycinamidine cyclo-ligase: gart.
4. 5'-Phosphoribosyl-N-formylglycinamide <=> 2-(Formamido)-N1-(5'-phosphoribosyl)acetamidine. ATP + 5'-Phosphoribosyl-N-formylglycinamide + L-Glutamine + H2O <=> ADP + Orthophosphate + 2-(Formamido)-N1-(5'-phosphoribosyl)acetamidine + L-Glutamate (R04463, EC 6.3.5.3). Catalysed by phosphoribosylformylglycinamidine synthase: pfas (307168218).
5. 2-(Formamido)-N1-(5'-phosphoribosyl)acetamidine <=> Aminoimidazole ribotide. ATP + 2-(Formamido)-N1-(5'-phosphoribosyl)acetamidine <=> ADP + Orthophosphate + Aminoimidazole ribotide (R04208, EC 6.3.3.1). Catalysed by phosphoribosylamine--glycine ligase / phosphoribosylglycinamide formyltransferase / phosphoribosylformylglycinamidine cyclo-ligase: gart.
6. Aminoimidazole ribotide <=> 5-Carboxyamino-1-(5-phospho-D-ribosyl)imidazole. Reaction R07404.
7. 5-Carboxyamino-1-(5-phospho-D-ribosyl)imidazole <=> 1-(5-Phospho-D-ribosyl)-5-amino-4-imidazolecarboxylate. Reaction R07405.
8. 1-(5-Phospho-D-ribosyl)-5-amino-4-imidazolecarboxylate <=> 1-(5'-Phosphoribosyl)-5-amino-4-(N-succinocarboxamide)-imidazole. Reaction R04591.
9. 1-(5'-Phosphoribosyl)-5-amino-4-(N-succinocarboxamide)-imidazole <=> 1-(5'-Phosphoribosyl)-5-amino-4-imidazolecarboxamide. Reaction R04559.
10. 1-(5'-Phosphoribosyl)-5-amino-4-imidazolecarboxamide <=> 1-(5'-Phosphoribosyl)-5-formamido-4-imidazolecarboxamide. 10-Formyltetrahydrofolate + 1-(5'-Phosphoribosyl)-5-amino-4-imidazolecarboxamide <=> Tetrahydrofolate + 1-(5'-Phosphoribosyl)-5-formamido-4-imidazolecarboxamide (R04560, EC 2.1.2.3). Catalysed by phosphoribosylaminoimidazolecarboxamide formyltransferase / IMP cyclohydrolase: atic (307148543).
11. 1-(5'-Phosphoribosyl)-5-formamido-4-imidazolecarboxamide <=> IMP. IMP + H2O <=> 1-(5'-Phosphoribosyl)-5-formamido-4-imidazolecarboxamide (R01127, EC 3.5.4.10). Catalysed by phosphoribosylaminoimidazolecarboxamide formyltransferase / IMP cyclohydrolase: atic.

Citrate cycle, first carbon oxidation, oxaloacetate => 2-oxoglutarate (module M00010, complete in this genome)
1. Oxaloacetate + Acetyl-CoA <=> Citrate. Reaction R00351.
2. Citrate <=> Isocitrate. Citrate <=> cis-Aconitate + H2O (R01325, EC 4.2.1.3). Catalysed by aconitate hydratase: aco2 (307146458), aco1 (307155554). Then: Isocitrate <=> cis-Aconitate + H2O (R01900, EC 4.2.1.3). Catalysed by aconitate hydratase: aco2, aco1. Alternatively: Citrate <=> Isocitrate (R01324, EC 4.2.1.3). Catalysed by aconitate hydratase: aco2, aco1.
3. Isocitrate <=> 2-Oxoglutarate. Isocitrate + NADP+ <=> Oxalosuccinate + NADPH + H+ (R01899, EC 1.1.1.42). Catalysed by isocitrate dehydrogenase: idh1 (307165126). Then: Oxalosuccinate <=> 2-Oxoglutarate + CO2 (R00268, EC 1.1.1.42). Catalysed by isocitrate dehydrogenase: idh1. Alternatively: Isocitrate + NADP+ <=> 2-Oxoglutarate + CO2 + NADPH + H+ (R00267, EC 1.1.1.42). Catalysed by isocitrate dehydrogenase: idh1. Alternatively: Isocitrate + NAD+ <=> 2-Oxoglutarate + CO2 + NADH + H+ (R00709, EC 1.1.1.41). Catalysed by isocitrate dehydrogenase (NAD+): idh3b (307144682), idh3g (307145232), idh3a (307151318).

Citrate cycle, second carbon oxidation, 2-oxoglutarate => oxaloacetate (module M00011, complete in this genome)
1. 2-Oxoglutarate + Enzyme N6-(lipoyl)lysine => [Dihydrolipoyllysine-residue succinyltransferase] S-succinyldihydrolipoyllysine. 2-Oxoglutarate + Thiamin diphosphate <=> 3-Carboxy-1-hydroxypropyl-ThPP + CO2 (R00621, EC 1.2.4.2). Catalysed by 2-oxoglutarate dehydrogenase E1 component: ogdhl (307148823), ogdhb (307152528), ogdha (307173673). Then: 3-Carboxy-1-hydroxypropyl-ThPP + Enzyme N6-(lipoyl)lysine <=> [Dihydrolipoyllysine-residue succinyltransferase] S-succinyldihydrolipoyllysine + Thiamin diphosphate (R03316, EC 1.2.4.2). Catalysed by 2-oxoglutarate dehydrogenase E1 component: ogdhl, ogdhb, ogdha. Alternatively: 2-Oxoglutarate + Enzyme N6-(lipoyl)lysine <=> [Dihydrolipoyllysine-residue succinyltransferase] S-succinyldihydrolipoyllysine + CO2 (R01700, EC 1.2.4.2). Catalysed by 2-oxoglutarate dehydrogenase E1 component: ogdhl, ogdhb, ogdha.
2. [Dihydrolipoyllysine-residue succinyltransferase] S-succinyldihydrolipoyllysine => Succinyl-CoA + Enzyme N6-(dihydrolipoyl)lysine. Succinyl-CoA + Enzyme N6-(dihydrolipoyl)lysine <=> CoA + [Dihydrolipoyllysine-residue succinyltransferase] S-succinyldihydrolipoyllysine (R02570, EC 2.3.1.61). Catalysed by 2-oxoglutarate dehydrogenase E2 component (dihydrolipoamide succinyltransferase): dlst (307148024).
3. Enzyme N6-(dihydrolipoyl)lysine <=> Enzyme N6-(lipoyl)lysine. Enzyme N6-(dihydrolipoyl)lysine + NAD+ <=> Enzyme N6-(lipoyl)lysine + NADH + H+ (R07618, EC 1.8.1.4). Catalysed by dihydrolipoyl dehydrogenase: dld (307151955).
4. Succinyl-CoA <=> Succinate. GTP + Succinate + CoA <=> GDP + Orthophosphate + Succinyl-CoA (R00432, EC 6.2.1.4). Catalysed by succinyl-CoA synthetase alpha subunit: suclg1 (307146956); succinyl-CoA synthetase beta subunit: suclg2 (307149947), sucla2 (307166419). Alternatively: ITP + Succinate + CoA <=> IDP + Orthophosphate + Succinyl-CoA (R00727, EC 6.2.1.4). Catalysed by succinyl-CoA synthetase alpha subunit: suclg1; succinyl-CoA synthetase beta subunit: suclg2, sucla2.
5. Succinate <=> Fumarate. Quinone + Succinate <=> Hydroquinone + Fumarate (R02164, EC 1.3.5.1). Catalysed by succinate dehydrogenase (ubiquinone) cytochrome b560 subunit: sdhc (307161504).
6. Fumarate <=> (S)-Malate. (S)-Malate <=> Fumarate + H2O (R01082, EC 4.2.1.2). Catalysed by fumarate hydratase, class II: fh (307146606).
7. (S)-Malate <=> Oxaloacetate. (S)-Malate + NAD+ <=> Oxaloacetate + NADH + H+ (R00342, EC 1.1.1.37). Catalysed by malate dehydrogenase: mdh2 (307152016).

Inositol phosphate metabolism, PI=> PIP2 => Ins(1,4,5)P3 => Ins(1,3,4,5)P4 (module M00130, complete in this genome)
1. 1-Phosphatidyl-D-myo-inositol <=> 1-Phosphatidyl-1D-myo-inositol 4-phosphate. ATP + 1-Phosphatidyl-D-myo-inositol <=> ADP + 1-Phosphatidyl-1D-myo-inositol 4-phosphate (R03361, EC 2.7.1.67). Catalysed by phosphatidylinositol 4-kinase B: pi4kb (307172087).
2. 1-Phosphatidyl-1D-myo-inositol 4-phosphate <=> 1-Phosphatidyl-D-myo-inositol 4,5-bisphosphate. ATP + 1-Phosphatidyl-1D-myo-inositol 4-phosphate <=> ADP + 1-Phosphatidyl-D-myo-inositol 4,5-bisphosphate (R03469, EC 2.7.1.68). Catalysed by 1-phosphatidylinositol-4-phosphate 5-kinase: pip5k1ba (307152483), pip5k1cb (307161924), pip5k1aa (307163482), pip5k1ca (307170141), pip5k1ab (307172039), pip5k1bb (307173497).
3. 1-Phosphatidyl-D-myo-inositol 4,5-bisphosphate <=> D-myo-Inositol 1,4,5-trisphosphate. 1-Phosphatidyl-D-myo-inositol 4,5-bisphosphate + H2O <=> D-myo-Inositol 1,4,5-trisphosphate + 1,2-Diacyl-sn-glycerol (R03435, EC 3.1.4.11). Catalysed by phosphatidylinositol phospholipase C, gamma-1: plcg1 (307145377); phosphatidylinositol phospholipase C, delta: plcd3b (307147354), plcd3a (307159188), plcd1b (307161546), plcd4b (307164855), plcd4a (307170276); phosphatidylinositol phospholipase C, beta: plcb1 (307147632), plcb2 (307147633), plcb4a (307147635), plcb3 (307156210), plcb4b (307168371); phosphatidylinositol phospholipase C, gamma-2: plcg2 (307159802); phosphatidylinositol phospholipase C, eta: plch2b (307149994), plch2a (307174056).
4. D-myo-Inositol 1,4,5-trisphosphate <=> 1D-myo-Inositol 1,3,4,5-tetrakisphosphate. ATP + D-myo-Inositol 1,4,5-trisphosphate <=> ADP + 1D-myo-Inositol 1,3,4,5-tetrakisphosphate (R03433, EC 2.7.1.127). Catalysed by 1D-myo-inositol-triphosphate 3-kinase: itpka (307148159), itpkcb (307160104).

Purine degradation, xanthine => urea (module M00546, complete in this genome)
1. Xanthine <=> Urate. Xanthine + NAD+ + H2O <=> Urate + NADH + H+ (R02103, EC 1.17.1.4). Catalysed by xanthine dehydrogenase/oxidase: xdh (307148312). Alternatively: Xanthine + H2O + Oxygen <=> Urate + Hydrogen peroxide (R02107, EC 1.17.3.2). Catalysed by xanthine dehydrogenase/oxidase: xdh.
2. Urate <=> 5-Hydroxyisourate. Reaction R02106 or R09514.
3. 5-Hydroxyisourate <=> 5-Hydroxy-2-oxo-4-ureido-2,5-dihydro-1H-imidazole-5-carboxylate. Reaction R06601.
4. 5-Hydroxy-2-oxo-4-ureido-2,5-dihydro-1H-imidazole-5-carboxylate <=> (S)-Allantoin. 5-Hydroxy-2-oxo-4-ureido-2,5-dihydro-1H-imidazole-5-carboxylate <=> (S)-Allantoin + CO2 (R06604, EC 4.1.1.97). Catalysed by 2-oxo-4-hydroxy-4-carboxy-5-ureidoimidazoline decarboxylase: urad (307153963).
5. (S)-Allantoin <=> Allantoate. Reaction R02425.
6. Allantoate <=> Urea. Allantoate + H2O <=> (S)-Ureidoglycolate + Urea (R02422, EC 3.5.3.4). Catalysed by allantoicase: allc (307168719).

C10-C20 isoprenoid biosynthesis, non-plant eukaryotes (module M00367, complete in this genome)
1. Dimethylallyl diphosphate + Isopentenyl diphosphate <=> Geranyl diphosphate. Dimethylallyl diphosphate + Isopentenyl diphosphate <=> Diphosphate + Geranyl diphosphate (R01658, EC 2.5.1.1). Catalysed by farnesyl diphosphate synthase: fdps (307172551); geranylgeranyl diphosphate synthase, type III: ggps1 (307149379).
2. Geranyl diphosphate + Isopentenyl diphosphate <=> trans,trans-Farnesyl diphosphate. Geranyl diphosphate + Isopentenyl diphosphate <=> Diphosphate + trans,trans-Farnesyl diphosphate (R02003, EC 2.5.1.10). Catalysed by farnesyl diphosphate synthase: fdps; geranylgeranyl diphosphate synthase, type III: ggps1.
3. trans,trans-Farnesyl diphosphate + Isopentenyl diphosphate <=> Geranylgeranyl diphosphate. trans,trans-Farnesyl diphosphate + Isopentenyl diphosphate <=> Diphosphate + Geranylgeranyl diphosphate (R02061, EC 2.5.1.29). Catalysed by geranylgeranyl diphosphate synthase, type III: ggps1.

Inositol phosphate metabolism, Ins(1,3,4)P3 => phytate (module M00132, complete in this genome)
1. 1D-myo-Inositol 1,3,4-trisphosphate <=> 1D-myo-Inositol 1,3,4,6-tetrakisphosphate. ATP + 1D-myo-Inositol 1,3,4-trisphosphate <=> ADP + 1D-myo-Inositol 1,3,4,6-tetrakisphosphate (R03429, EC 2.7.1.159). Catalysed by inositol-1,3,4-trisphosphate 5/6-kinase / inositol-tetrakisphosphate 1-kinase: itpk1b (307147606), itpk1a (307167950).
2. 1D-myo-Inositol 1,3,4,6-tetrakisphosphate <=> 1D-myo-Inositol 1,3,4,5,6-pentakisphosphate. ATP + 1D-myo-Inositol 1,3,4,6-tetrakisphosphate <=> ADP + 1D-myo-Inositol 1,3,4,5,6-pentakisphosphate (R03478, EC 2.7.1.140). Catalysed by inositol-polyphosphate multikinase: ipmkb (307147171).
